Cardiolipin Biosynthesis CL(14:0/15:0/a-21:0/i-21:0) (SMP0199538, PW201231)

Organism: Homo sapiens
Category: Metabolic

Description
Cardiolipin (CL) is an important component of the inner mitochondrial membrane where it constitutes about 20% of the total lipid composition. It is essential for the optimal function of numerous enzymes that are involved in mitochondrial energy metabolism (Wikipedia). Cardiolipin biosynthesis occurs mainly in the mitochondria, but there also exists an alternative synthesis route for CDP-diacylglycerol that takes place in the endoplasmic reticulum. This second route may supplement this pathway. All membrane-localized enzymes are coloured dark green in the image. First, dihydroxyacetone phosphate (or glycerone phosphate) from glycolysis is used by the cytosolic enzyme glycerol-3-phosphate dehydrogenase [NAD(+)] to synthesize sn-glycerol 3-phosphate. Second, the mitochondrial outer membrane enzyme glycerol-3-phosphate acyltransferase esterifies an acyl-group to the sn-1 position of sn-glycerol 3-phosphate to form 1-acyl-sn-glycerol 3-phosphate (lysophosphatidic acid or LPA). Third, the enzyme 1-acyl-sn-glycerol-3-phosphate acyltransferase converts LPA into phosphatidic acid (PA or 1,2-diacyl-sn-glycerol 3-phosphate) by esterifying an acyl-group to the sn-2 position of the glycerol backbone. PA is then transferred to the inner mitochondrial membrane to continue cardiolipin synthesis. Fourth, magnesium-dependent phosphatidate cytidylyltransferase catalyzes the conversion of PA into CDP-diacylglycerol. Fifth, CDP-diacylglycerol--glycerol-3-phosphate 3-phosphatidyltransferase synthesizes phosphatidylglycerophosphate (PGP). Sixth, phosphatidylglycerophosphatase and protein-tyrosine phosphatase dephosphorylates PGP to form phosphatidylglycerol (PG). Last, cardiolipin synthase catalyzes the synthesis of cardiolipin by transferring a phosphatidyl group from a second CDP-diacylglycerol to PG. It requires a divalent metal cation cofactor.

Reactions among these elements
1. Dihydroxyacetone phosphate + NADH => Glycerol 3-phosphate + NAD; enzyme: Glycerol-3-phosphate dehydrogenase [NAD(+)], cytoplasmic (GPD1)
2. CDP-DG(14:0/15:0) + Glycerol 3-phosphate => PGP(14:0/15:0) + Cytidine monophosphate; enzyme: CDP-diacylglycerol--glycerol-3-phosphate 3-phosphatidyltransferase, mitochondrial
3. Tetradecanoyl-CoA  + Glycerol 3-phosphate => Coenzyme A + LysoPA(14:0/0:0); enzyme: Glycerol-3-phosphate acyltransferase (GPAM), glycerol-3-phosphate acyltransferase
4. LysoPA(14:0/0:0) + Pentadecanoyl-CoA => Coenzyme A + PA(14:0/15:0); enzyme: 1-Acyl-sn-glycerol-3-phosphate acyltransferase epsilon

Proteins
Glycerol-3-phosphate dehydrogenase [NAD(+)], cytoplasmic (GPD1, P21695); 1-Acyl-sn-glycerol-3-phosphate acyltransferase epsilon (AGPAT5, Q9NUQ2); Phosphatidate cytidylyltransferase 2 (CDS2, O95674); CDP-diacylglycerol--glycerol-3-phosphate 3-phosphatidyltransferase, mitochondrial (PGS1, Q32NB8); Phosphatidylglycerophosphatase and protein-tyrosine phosphatase 1 (PTPMT1, Q8WUK0); Cardiolipin synthase (CRLS1, Q9UJA2); Glycerol-3-phosphate acyltransferase

Genes in the diagram
GPAM

Metabolites
CDP-DG(14:0/15:0); CDP-DG(a-21:0/i-21:0); Coenzyme A; Cytidine monophosphate; Cytidine triphosphate; Dihydroxyacetone phosphate; Glycerol 3-phosphate; Hydrogen Ion; LysoPA(14:0/0:0); NAD; NADH; PA(14:0/15:0); Pentadecanoyl-CoA; PG(16:0/16:0); PGP(14:0/15:0); Phosphate; Pyrophosphate; Tetradecanoyl-CoA ; Water

References
PMID 16678169, PMID 21173190, PMID 22409430, PMID 16460752, PMID 24549054, PMID 7772607, PMID 14702039, PMID 17974005